A KEGG organism pathway
Organism: Brucella ceti TE10759-12 (Prokaryotes > Bacteria > Alphaproteobacteria > Brucella)
Genes are placed on KEGG's reference pathway by orthology. The organism may not use every step.
Only part of this genome's gene assignments is listed here. (part 7 of 7)

[Further reactions]
Propanoate <=> Propanoyl-CoA. ATP + Propanoate + CoA <=> AMP + Diphosphate + Propanoyl-CoA (R00925, EC 6.2.1.1, 6.2.1.17). Catalysed by acetyl-CoA synthetase: V910_100231, V910_200789; propionyl-CoA synthetase: V910_100298.
Propanoate <=> Propanoyl-CoA. Acetyl-CoA + Propanoate <=> Acetate + Propanoyl-CoA (R00928, EC 2.8.3.1). Catalysed by propionate CoA-transferase: V910_100020.
Propanoate <=> Propanoyl phosphate. ATP + Propanoate <=> ADP + Propanoyl phosphate (R01353, EC 2.7.2.1). Catalysed by acetate kinase: V910_200855.
myo-Inositol 4-phosphate <=> myo-Inositol. myo-Inositol 4-phosphate + H2O <=> myo-Inositol + Orthophosphate (R01186, EC 3.1.3.25). Catalysed by myo-inositol-1(or 4)-monophosphatase: V910_100317, V910_200550, V910_200996.
Glycerone <=> Glycerone phosphate. Phosphoenolpyruvate + Glycerone <=> Pyruvate + Glycerone phosphate (R01012, EC 2.7.1.121). Catalysed by phosphoenolpyruvate---glycerone phosphotransferase subunit DhaK: V910_100393, V910_100395; phosphoenolpyruvate---glycerone phosphotransferase subunit DhaL: V910_100394, V910_100396.
4-Aminobutyraldehyde <=> 4-Aminobutanoate. 4-Aminobutyraldehyde + NADP+ + H2O <=> 4-Aminobutanoate + NADPH + H+ (R01986, EC 1.2.1.3). Catalysed by aldehyde dehydrogenase (NAD+): V910_200275, V910_200594.
4-Aminobutyraldehyde <=> 4-Aminobutanoate. 4-Aminobutyraldehyde + NAD+ + H2O <=> 4-Aminobutanoate + NADH + H+ (R02549, EC 1.2.1.3). Catalysed by aldehyde dehydrogenase (NAD+): V910_200275, V910_200594.
Carboxyspermidine <=> Spermidine. Carboxyspermidine <=> Spermidine + CO2 (R09081, EC 4.1.1.96). Catalysed by carboxynorspermidine decarboxylase: V910_101611.
3,4-Dihydroxymandelaldehyde <=> 3,4-Dihydroxyphenylethyleneglycol. 3,4-Dihydroxyphenylethyleneglycol + NAD+ <=> 3,4-Dihydroxymandelaldehyde + NADH + H+ (R04880, EC 1.1.1.1). Catalysed by alcohol dehydrogenase: V910_101127, V910_200536; S-(hydroxymethyl)glutathione dehydrogenase / alcohol dehydrogenase: V910_101843; alcohol dehydrogenase, propanol-preferring: V910_100929, V910_101772.
Creatinine <=> Creatine. Creatinine + H2O <=> Creatine (R01884, EC 3.5.2.10). Catalysed by creatinine amidohydrolase: V910_200308.
L-Glutamate 5-semialdehyde <=> L-Glutamate. L-Glutamate 5-semialdehyde + NAD+ + H2O <=> L-Glutamate + NADH + H+ (R00245, EC 1.2.1.88). Catalysed by RHH-type transcriptional regulator, proline utilization regulon repressor / proline dehydrogenase / delta 1-pyrroline-5-carboxylate dehydrogenase: V910_200546.
3'-Phosphoadenylyl sulfate <=> Adenylyl sulfate. 3'-Phosphoadenylyl sulfate + H2O <=> Adenylyl sulfate + Orthophosphate (R00508, EC 3.1.3.7). Catalysed by 3'(2'), 5'-bisphosphate nucleotidase: V910_101780.
sn-Glycerol 3-phosphate <=> Glycerone phosphate. sn-Glycerol 3-phosphate + NAD+ <=> Glycerone phosphate + NADH + H+ (R00842, EC 1.1.1.94). Catalysed by glycerol-3-phosphate dehydrogenase (NAD(P)+): V910_100165.
sn-Glycerol 3-phosphate <=> Glycerone phosphate. sn-Glycerol 3-phosphate + NADP+ <=> Glycerone phosphate + NADPH + H+ (R00844, EC 1.1.1.94). Catalysed by glycerol-3-phosphate dehydrogenase (NAD(P)+): V910_100165.
sn-Glycerol 3-phosphate <=> Glycerol. ATP + Glycerol <=> ADP + sn-Glycerol 3-phosphate (R00847, EC 2.7.1.30). Catalysed by glycerol kinase: glpK (V910_200796).
sn-Glycerol 3-phosphate <=> Glycerone phosphate. sn-Glycerol 3-phosphate + FAD <=> Glycerone phosphate + FADH2 (R00848, EC 1.1.5.3). Catalysed by glycerol-3-phosphate dehydrogenase: glpD (V910_101775).
sn-Glycerol 3-phosphate <=> 1-Acyl-sn-glycerol 3-phosphate. Acyl phosphate + sn-Glycerol 3-phosphate <=> 1-Acyl-sn-glycerol 3-phosphate + Orthophosphate (R12241, EC 2.3.1.275). Catalysed by acyl phosphate:glycerol-3-phosphate acyltransferase: V910_200652.
1,2-Diacyl-sn-glycerol <=> Phosphatidate. ATP + 1,2-Diacyl-sn-glycerol <=> ADP + Phosphatidate (R02240, EC 2.7.1.107). Catalysed by diacylglycerol kinase (ATP): V910_100977.
N-Acetyl-D-glucosamine 6-phosphate <=> D-Glucosamine 6-phosphate. N-Acetyl-D-glucosamine 6-phosphate + H2O <=> D-Glucosamine 6-phosphate + Acetate (R02059, EC 3.5.1.25). Catalysed by N-acetylglucosamine-6-phosphate deacetylase: nagA (V910_200381).
N-Acetyl-D-glucosamine 6-phosphate <=> N-Acetyl-D-mannosamine 6-phosphate (R02087, EC 5.1.3.9). Catalysed by N-acetylmannosamine-6-phosphate 2-epimerase / N-acetylmannosamine kinase: V910_200828.
Taurocholate <=> Cholic acid. Taurocholate + H2O <=> Cholic acid + Taurine (R02797, EC 3.5.1.24). Catalysed by choloylglycine hydrolase: V910_100537.
Glycocholate <=> Cholic acid. Glycocholate + H2O <=> Cholic acid + Glycine (R05835, EC 3.5.1.24). Catalysed by choloylglycine hydrolase: V910_100537.
CDP-diacylglycerol <=> Phosphatidylglycerophosphate. CDP-diacylglycerol + sn-Glycerol 3-phosphate <=> CMP + Phosphatidylglycerophosphate (R01801, EC 2.7.8.5). Catalysed by CDP-diacylglycerol---glycerol-3-phosphate 3-phosphatidyltransferase: V910_101275.
D-Glucose 6-phosphate <=> D-Glucose. ATP + D-Glucose <=> ADP + D-Glucose 6-phosphate (R00299, EC 2.7.1.2). Catalysed by glucokinase: glk.
D-Glucose 6-phosphate <=> D-Fructose 6-phosphate (R00771, EC 5.3.1.9). Catalysed by glucose-6-phosphate isomerase: V910_101659.
D-Ornithine <=> 5-Amino-2-oxopentanoic acid. D-Ornithine + 2-Oxo acid <=> 5-Amino-2-oxopentanoic acid + D-Amino acid (R02459, EC 2.6.1.21). Catalysed by D-alanine transaminase: V910_200358.
Cys-Gly <=> Glycine + L-Cysteine. Cys-Gly + H2O <=> L-Cysteine + Glycine (R00899, EC 3.4.11.1, 3.4.11.2). Catalysed by leucyl aminopeptidase: V910_101286, V910_101967; aminopeptidase N: V910_101350.
Glutathione <=> R-S-Glutathione. RX + Glutathione <=> Halide + R-S-Glutathione (R03522, EC 2.5.1.18). Catalysed by glutathione S-transferase: V910_100510, V910_101271, V910_200250, V910_200289.
R-S-Cysteinylglycine <=> S-Substituted L-cysteine. R-S-Cysteinylglycine + H2O <=> S-Substituted L-cysteine + Glycine (R04951, EC 3.4.11.1, 3.4.11.2). Catalysed by leucyl aminopeptidase: V910_101286, V910_101967; aminopeptidase N: V910_101350.
Glutathione disulfide <=> Glutathione. 2 Glutathione + NADP+ <=> Glutathione disulfide + NADPH + H+ (R00115, EC 1.8.1.7). Catalysed by glutathione reductase (NADPH): V910_100979.
Glutathione <=> 5-Oxoproline + Cys-Gly. Glutathione <=> Cys-Gly + 5-Oxoproline (R11861, EC 4.3.2.7). Catalysed by glutathione-specific gamma-glutamylcyclotransferase: V910_100073.
Glutathione disulfide <=> Glutathione. 2 Glutathione + ROOH <=> Glutathione disulfide + H2O + ROH (R12578, EC 1.11.1.27). Catalysed by glutaredoxin/glutathione-dependent peroxiredoxin: V910_101482.
L-Fuculose 1-phosphate <=> Glycerone phosphate. L-Fuculose 1-phosphate <=> Glycerone phosphate + (S)-Lactaldehyde (R02262, EC 4.1.2.17). Catalysed by L-fuculose-phosphate aldolase: V910_200187.
Nitroalkane <=> Nitrite. Ethylnitronate + Oxygen + Reduced FMN <=> Acetaldehyde + Nitrite + FMN + H2O (R00025, EC 1.13.12.16). Catalysed by nitronate monooxygenase: V910_200458.
Peptide <=> L-Proline. Peptide + H2O <=> L-Proline + Peptide (R00135, EC 3.4.11.5). Catalysed by proline iminopeptidase: pip (V910_101629).
4-Hydroxy-2-oxoglutarate <=> Glyoxylate. 4-Hydroxy-2-oxoglutarate <=> Pyruvate + Glyoxylate (R00470, EC 4.1.3.42). Catalysed by 2-dehydro-3-deoxyphosphogluconate aldolase / (4S)-4-hydroxy-2-oxoglutarate aldolase: V910_200009.
L-Asparagine <=> L-Aspartate. L-Asparagine + H2O <=> L-Aspartate + Ammonia (R00485, EC 3.5.1.1). Catalysed by L-asparaginase: V910_100101.
ITP <=> IMP. ITP + H2O <=> IMP + Diphosphate (R00720, EC 3.6.1.66). Catalysed by XTP/dITP diphosphohydrolase: V910_101798; nucleoside triphosphate diphosphatase: V910_100923.
ITP <=> IDP. ATP + IDP <=> ADP + ITP (R00722, EC 2.7.4.6). Catalysed by nucleoside-diphosphate kinase: ndk.
Ethanol <=> Acetaldehyde. Ethanol + NAD+ <=> Acetaldehyde + NADH + H+ (R00754, EC 1.1.1.1). Catalysed by alcohol dehydrogenase: V910_101127, V910_200536; S-(hydroxymethyl)glutathione dehydrogenase / alcohol dehydrogenase: V910_101843; alcohol dehydrogenase, propanol-preferring: V910_100929, V910_101772.
D-Ribose <=> D-Ribose 5-phosphate. ATP + D-Ribose <=> ADP + D-Ribose 5-phosphate (R01051, EC 2.7.1.15). Catalysed by ribokinase: V910_200087.
O-Acetyl-L-homoserine <=> L-Homocysteine. O-Acetyl-L-homoserine + Hydrogen sulfide <=> L-Homocysteine + Acetate (R01287, EC 2.5.1.49). Catalysed by O-acetylhomoserine (thiol)-lyase: V910_101184.
Acyl-[acyl-carrier protein] <=> trans-2,3-Dehydroacyl-[acyl-carrier protein]. Acyl-[acyl-carrier protein] + NADP+ <=> trans-2,3-Dehydroacyl-[acyl-carrier protein] + NADPH + H+ (R01404, EC 1.3.1.10). Catalysed by enoyl-[acyl-carrier protein] reductase I: V910_101537, V910_101978.
D-Xylonate <=> 2-Dehydro-3-deoxy-D-xylonate. D-Xylonate <=> 2-Dehydro-3-deoxy-D-xylonate + H2O (R02429, EC 4.2.1.82). Catalysed by xylonate dehydratase: V910_200352.
D-Xylose <=> D-Xylulose (R01432, EC 5.3.1.5). Catalysed by xylose isomerase: V910_101417.
Cob(I)alamin <=> Cobamide coenzyme. ATP + Cob(I)alamin <=> Triphosphate + Cobamide coenzyme (R01492, EC 2.5.1.17). Catalysed by cob(I)alamin adenosyltransferase: V910_100088; cob(I)alamin adenosyltransferase: V910_100691.
Deoxycytidine <=> dCMP. dCMP + H2O <=> Deoxycytidine + Orthophosphate (R01664, EC 3.1.3.5, 3.1.3.89). Catalysed by 5'/3'-nucleotidase: surE; 5'-nucleotidase: V910_101308.
Pyridoxal <=> Pyridoxamine. Pyridoxamine + H2O + Oxygen <=> Pyridoxal + Ammonia + Hydrogen peroxide (R01710, EC 1.4.3.5). Catalysed by pyridoxamine 5'-phosphate oxidase: pdxH.
Pyridoxal <=> Pyridoxine. Pyridoxine + Oxygen <=> Pyridoxal + Hydrogen peroxide (R01711, EC 1.4.3.5). Catalysed by pyridoxamine 5'-phosphate oxidase: pdxH.
(R)-S-Lactoylglutathione <=> (R)-Lactate. (R)-S-Lactoylglutathione + H2O <=> Glutathione + (R)-Lactate (R01736, EC 3.1.2.6). Catalysed by hydroxyacylglutathione hydrolase: V910_100121, V910_100491.
O-Acetyl-L-homoserine <=> L-Homoserine. Acetyl-CoA + L-Homoserine <=> CoA + O-Acetyl-L-homoserine (R01776, EC 2.3.1.31). Catalysed by homoserine O-succinyltransferase/O-acetyltransferase: metA.
D-Glucosamine <=> D-Glucosamine 6-phosphate. ATP + D-Glucosamine <=> ADP + D-Glucosamine 6-phosphate (R01961, EC 2.7.1.8). Catalysed by glucosamine kinase: V910_200178, V910_200734.
O-Acetyl-L-homoserine <=> L-Homocysteine. O-Acetyl-L-homoserine + Thiosulfate + Thioredoxin + H+ <=> L-Homocysteine + Sulfite + Thioredoxin disulfide + Acetate (R02026). Catalysed by O-acetylhomoserine (thiol)-lyase: V910_101184.
Imidazole-4-acetaldehyde <=> Imidazole-4-acetate. Imidazole-4-acetaldehyde + NAD+ + H2O <=> Imidazole-4-acetate + NADH + H+ (R04065, EC 1.2.1.3). Catalysed by aldehyde dehydrogenase (NAD+): V910_200275, V910_200594.
Mannitol <=> D-Mannitol 1-phosphate. D-Mannitol 1-phosphate + H2O <=> Mannitol + Orthophosphate (R02167, EC 3.1.3.22). Catalysed by mannitol-1-/sugar-/sorbitol-6-phosphatase: V910_101118.
Nicotinamide-beta-riboside <=> Nicotinamide D-ribonucleotide. Nicotinamide D-ribonucleotide + H2O <=> Nicotinamide-beta-riboside + Orthophosphate (R02323, EC 3.1.3.5). Catalysed by 5'/3'-nucleotidase: surE.
Nicotinamide D-ribonucleotide <=> NAD+. NAD+ + H2O <=> AMP + Nicotinamide D-ribonucleotide (R00103, EC 3.6.1.22, 3.6.1.9). Catalysed by NAD+ diphosphatase: V910_101928; nucleoside triphosphate diphosphatase: V910_100923.
Nicotinamide D-ribonucleotide <=> NAD+. ATP + Nicotinamide D-ribonucleotide <=> Diphosphate + NAD+ (R00137, EC 2.7.7.18). Catalysed by nicotinate-nucleotide adenylyltransferase: V910_100203.
Nicotinamide D-ribonucleotide <=> Nicotinate D-ribonucleotide. Nicotinamide D-ribonucleotide + H2O <=> Nicotinate D-ribonucleotide + Ammonia (R02322, EC 3.5.1.42). Catalysed by nicotinamide-nucleotide amidase: V910_100865.
2,4-Diketo-3-deoxy-L-fuconate <=> (S)-Lactate. 2,4-Diketo-3-deoxy-L-fuconate + H2O <=> (S)-Lactate + Pyruvate (R10691, EC 3.7.1.26). Catalysed by 2,4-didehydro-3-deoxy-L-rhamnonate hydrolase: V910_101731.
Deoxyuridine <=> dUMP. dUMP + H2O <=> Deoxyuridine + Orthophosphate (R02102, EC 3.1.3.5, 3.1.3.89). Catalysed by 5'/3'-nucleotidase: surE; 5'-nucleotidase: V910_101308.
(R)-Lactaldehyde <=> Methylglyoxal. (R)-Lactaldehyde + NAD+ <=> Methylglyoxal + NADH + H+ (R02527, EC 1.1.1.79). Catalysed by glyoxylate/hydroxypyruvate reductase: V910_101957.
(R)-S-Lactoylglutathione <=> Methylglyoxal. (R)-S-Lactoylglutathione <=> Glutathione + Methylglyoxal (R02530, EC 4.4.1.5). Catalysed by lactoylglutathione lyase: V910_100728, V910_101911.
beta-D-Fructose 6-phosphate <=> alpha-D-Glucose 6-phosphate. alpha-D-Glucose 6-phosphate <=> beta-D-Fructose 6-phosphate (R02740, EC 5.3.1.9). Catalysed by glucose-6-phosphate isomerase: V910_101659.
2-Deoxy-D-ribose 5-phosphate <=> Deoxyribose. 2-Deoxy-D-ribose 5-phosphate + ADP <=> Deoxyribose + ATP (R02750, EC 2.7.1.15). Catalysed by ribokinase: V910_200087.
3-Oxoacyl-[acyl-carrier protein] <=> (3R)-3-Hydroxyacyl-[acyl-carrier protein]. (3R)-3-Hydroxyacyl-[acyl-carrier protein] + NADP+ <=> 3-Oxoacyl-[acyl-carrier protein] + NADPH + H+ (R02767, EC 1.1.1.100). Catalysed by 3-oxoacyl-[acyl-carrier protein] reductase: V910_101502, V910_200062, fabG, V910_200508, V910_200845.
(3R)-3-Hydroxyacyl-[acyl-carrier protein] <=> trans-2,3-Dehydroacyl-[acyl-carrier protein]. (3R)-3-Hydroxyacyl-[acyl-carrier protein] <=> trans-2,3-Dehydroacyl-[acyl-carrier protein] + H2O (R10208, EC 4.2.1.59). Catalysed by 3-hydroxyacyl-[acyl-carrier protein] dehydratase / trans-2-decenoyl-[acyl-carrier protein] isomerase: V910_101976; 3-hydroxyacyl-[acyl-carrier-protein] dehydratase: fabZ.
UDP-N-acetylmuramoyl-L-alanine <=> UDP-N-acetylmuramoyl-L-alanyl-D-glutamate. ATP + UDP-N-acetylmuramoyl-L-alanine + D-Glutamate <=> ADP + Orthophosphate + UDP-N-acetylmuramoyl-L-alanyl-D-glutamate (R02783, EC 6.3.2.9). Catalysed by UDP-N-acetylmuramoylalanine--D-glutamate ligase: V910_100568.
UDP-N-acetylmuramoyl-L-alanyl-gamma-D-glutamyl-L-lysine <=> UDPMurNAc(oyl-L-Ala-D-gamma-Glu-L-Lys-D-Ala-D-Ala). ATP + UDP-N-acetylmuramoyl-L-alanyl-gamma-D-glutamyl-L-lysine + D-Alanyl-D-alanine <=> ADP + Orthophosphate + UDPMurNAc(oyl-L-Ala-D-gamma-Glu-L-Lys-D-Ala-D-Ala) (R04573, EC 6.3.2.10). Catalysed by UDP-N-acetylmuramoyl-tripeptide--D-alanyl-D-alanine ligase: V910_100566.
UDPMurNAc(oyl-L-Ala-D-gamma-Glu-L-Lys-D-Ala-D-Ala) <=> MurAc(oyl-L-Ala-D-gamma-Glu-L-Lys-D-Ala-D-Ala)-diphospho-undecaprenol. UDPMurNAc(oyl-L-Ala-D-gamma-Glu-L-Lys-D-Ala-D-Ala) + di-trans,poly-cis-Undecaprenyl phosphate <=> UMP + MurAc(oyl-L-Ala-D-gamma-Glu-L-Lys-D-Ala-D-Ala)-diphospho-undecaprenol (R05629, EC 2.7.8.13). Catalysed by phospho-N-acetylmuramoyl-pentapeptide-transferase: V910_100567.
MurAc(oyl-L-Ala-D-gamma-Glu-L-Lys-D-Ala-D-Ala)-diphospho-undecaprenol <=> Undecaprenyl-diphospho-N-acetylmuramoyl-(N-acetylglucosamine)-L-alanyl-gamma-D-glutamyl-L-lysyl-D-alanyl-D-alanine. MurAc(oyl-L-Ala-D-gamma-Glu-L-Lys-D-Ala-D-Ala)-diphospho-undecaprenol + UDP-N-acetyl-alpha-D-glucosamine <=> Undecaprenyl-diphospho-N-acetylmuramoyl-(N-acetylglucosamine)-L-alanyl-gamma-D-glutamyl-L-lysyl-D-alanyl-D-alanine + UDP (R05662, EC 2.4.1.227). Catalysed by UDP-N-acetylglucosamine--N-acetylmuramyl-(pentapeptide) pyrophosphoryl-undecaprenol N-acetylglucosamine transferase: murG.
XTP <=> Xanthosine 5'-phosphate. XTP + H2O <=> Xanthosine 5'-phosphate + Diphosphate (R02720, EC 3.6.1.66). Catalysed by XTP/dITP diphosphohydrolase: V910_101798.
Pantetheine <=> Pantetheine 4'-phosphate. ATP + Pantetheine <=> ADP + Pantetheine 4'-phosphate (R02971, EC 2.7.1.33). Catalysed by type I pantothenate kinase: V910_102054.
UDP-N-acetylmuramoyl-L-alanine <=> UDP-N-acetylmuramate. ATP + UDP-N-acetylmuramate + L-Alanine <=> ADP + Orthophosphate + UDP-N-acetylmuramoyl-L-alanine (R03193, EC 6.3.2.8). Catalysed by UDP-N-acetylmuramate--alanine ligase: V910_100571.
4-Trimethylammoniobutanal <=> 4-Trimethylammoniobutanoate. 4-Trimethylammoniobutanal + NAD+ + H2O <=> 4-Trimethylammoniobutanoate + NADH + H+ (R03283, EC 1.2.1.3). Catalysed by aldehyde dehydrogenase (NAD+): V910_200275, V910_200594.
3-Carboxy-cis,cis-muconate <=> 3,4-Dihydroxybenzoate. 3,4-Dihydroxybenzoate + Oxygen <=> 3-Carboxy-cis,cis-muconate (R01631, EC 1.13.11.3). Catalysed by protocatechuate 3,4-dioxygenase, alpha subunit: V910_200617; protocatechuate 3,4-dioxygenase, beta subunit: V910_200618.
2-Carboxy-2,5-dihydro-5-oxofuran-2-acetate <=> 2-Oxo-2,3-dihydrofuran-5-acetate. 2-Carboxy-2,5-dihydro-5-oxofuran-2-acetate <=> 2-Oxo-2,3-dihydrofuran-5-acetate + CO2 (R03470, EC 4.1.1.44). Catalysed by 4-carboxymuconolactone decarboxylase: V910_200619.
2',3'-Cyclic AMP <=> 3'-AMP. 2',3'-Cyclic AMP + H2O <=> 3'-AMP (R03537, EC 3.1.4.16). Catalysed by 2',3'-cyclic-nucleotide 2'-phosphodiesterase: V910_100306.
3'-AMP <=> Adenosine. 3'-AMP + H2O <=> Adenosine + Orthophosphate (R01562, EC 3.1.3.6). Catalysed by 5'/3'-nucleotidase: surE.
2',3'-Cyclic UMP <=> 3'-UMP. 2',3'-Cyclic UMP + H2O <=> 3'-UMP (R03538, EC 3.1.4.16). Catalysed by 2',3'-cyclic-nucleotide 2'-phosphodiesterase: V910_100306.
3'-UMP <=> Uridine. 3'-UMP + H2O <=> Uridine + Orthophosphate (R01877, EC 3.1.3.6). Catalysed by 5'/3'-nucleotidase: surE.
Carbamate <=> Carbamoyl phosphate. ATP + Carbamate <=> ADP + Carbamoyl phosphate (R01395, EC 6.3.5.5). Catalysed by carbamoyl-phosphate synthase large subunit: V910_100515; carbamoyl-phosphate synthase small subunit: V910_100520.
L-Selenocysteine <=> L-Alanine + Hydrogen selenide. L-Selenocysteine + Reduced acceptor <=> Hydrogen selenide + L-Alanine + Acceptor (R03599, EC 4.4.1.16). Catalysed by cysteine desulfurase / selenocysteine lyase: V910_101052.
2-Dehydro-3-deoxy-L-fuconate <=> L-Fuconate. L-Fuconate <=> 2-Dehydro-3-deoxy-L-fuconate + H2O (R03688, EC 4.2.1.68). Catalysed by L-fuconate dehydratase: V910_101730.
Phylloquinone <=> Phylloquinol. Phylloquinone + NADH + H+ <=> Phylloquinol + NAD+ (R03816, EC 1.6.5.2). Catalysed by NAD(P)H dehydrogenase (quinone): V910_100942.
Glutaminyl-tRNA <=> L-Glutamyl-tRNA(Gln). Glutaminyl-tRNA + L-Glutamate + Orthophosphate + ADP <=> L-Glutamyl-tRNA(Gln) + L-Glutamine + ATP + H2O (R03905, EC 6.3.5.7). Catalysed by aspartyl-tRNA(Asn)/glutamyl-tRNA(Gln) amidotransferase subunit A: V910_101391, gatA (V910_200283), V910_200659; aspartyl-tRNA(Asn)/glutamyl-tRNA(Gln) amidotransferase subunit B: gatB (V910_101081); aspartyl-tRNA(Asn)/glutamyl-tRNA(Gln) amidotransferase subunit C: V910_200658.
2',3'-Cyclic CMP <=> 3'-CMP. 2',3'-Cyclic CMP + H2O <=> 3'-CMP (R03929, EC 3.1.4.16). Catalysed by 2',3'-cyclic-nucleotide 2'-phosphodiesterase: V910_100306.
3'-CMP <=> Cytidine. 3'-CMP + H2O <=> Cytidine + Orthophosphate (R02370, EC 3.1.3.6). Catalysed by 5'/3'-nucleotidase: surE.
3-Hydroxyisovaleryl-CoA <=> 3-Methylcrotonyl-CoA. 3-Hydroxyisovaleryl-CoA <=> 3-Methylcrotonyl-CoA + H2O (R04137, EC 4.2.1.17). Catalysed by enoyl-CoA hydratase: V910_101964, V910_200208, V910_200986; 3-hydroxyacyl-CoA dehydrogenase / enoyl-CoA hydratase / 3-hydroxybutyryl-CoA epimerase: V910_200491.
(2S,3S)-3-Hydroxy-2-methylbutanoyl-CoA <=> 2-Methylacetoacetyl-CoA. (2S,3S)-3-Hydroxy-2-methylbutanoyl-CoA + NAD+ <=> 2-Methylacetoacetyl-CoA + NADH + H+ (R04203, EC 1.1.1.35). Catalysed by 3-hydroxyacyl-CoA dehydrogenase / enoyl-CoA hydratase / 3-hydroxybutyryl-CoA epimerase: V910_200491.
(2S,3S)-3-Hydroxy-2-methylbutanoyl-CoA <=> 2-Methylbut-2-enoyl-CoA. (2S,3S)-3-Hydroxy-2-methylbutanoyl-CoA <=> 2-Methylbut-2-enoyl-CoA + H2O (R04204, EC 4.2.1.17). Catalysed by enoyl-CoA hydratase: V910_101964, V910_200208, V910_200986; 3-hydroxyacyl-CoA dehydrogenase / enoyl-CoA hydratase / 3-hydroxybutyryl-CoA epimerase: V910_200491.
2-Methylbut-2-enoyl-CoA <=> (S)-2-Methylbutanoyl-CoA. (S)-2-Methylbutanoyl-CoA + Acceptor <=> 2-Methylbut-2-enoyl-CoA + Reduced acceptor (R03172, EC 1.3.8.1, 1.3.8.7). Catalysed by butyryl-CoA dehydrogenase: V910_200792; acyl-CoA dehydrogenase: V910_200487.
trans-3-Hydroxy-L-proline <=> 1-Pyrroline-2-carboxylate. trans-3-Hydroxy-L-proline <=> 1-Pyrroline-2-carboxylate + H2O (R04374, EC 4.2.1.77). Catalysed by trans-L-3-hydroxyproline dehydratase: V910_101609.
Phenylpropanoate <=> cis-3-(Carboxy-ethyl)-3,5-cyclo-hexadiene-1,2-diol. Phenylpropanoate + Oxygen + NADH + H+ <=> cis-3-(Carboxy-ethyl)-3,5-cyclo-hexadiene-1,2-diol + NAD+ (R06782, EC 1.14.12.19). Catalysed by 3-phenylpropionate/trans-cinnamate dioxygenase ferredoxin reductase component: V910_200540.
5-Hydroxyindoleacetaldehyde <=> 5-Hydroxyindoleacetate. 5-Hydroxyindoleacetaldehyde + NAD+ + H2O <=> 5-Hydroxyindoleacetate + H+ + NADH (R04903, EC 1.2.1.3). Catalysed by aldehyde dehydrogenase (NAD+): V910_200275, V910_200594.
L-Selenocystathionine <=> Selenohomocysteine. L-Selenocystathionine + H2O <=> Selenohomocysteine + Ammonia + Pyruvate (R04941, EC 4.4.1.13). Catalysed by cysteine-S-conjugate beta-lyase: metC.
Selenohomocysteine <=> L-Selenomethionine. Selenohomocysteine + 5-Methyltetrahydropteroyltri-L-glutamate <=> L-Selenomethionine + Tetrahydropteroyltri-L-glutamate (R09365, EC 2.1.1.13). Catalysed by 5-methyltetrahydrofolate--homocysteine methyltransferase: metH.
L-Selenomethionine <=> Methaneselenol. L-Selenomethionine + H2O <=> Methaneselenol + Ammonia + 2-Oxobutanoate (R04770, EC 4.4.1.11). Catalysed by methionine-gamma-lyase: V910_100097.
L-Selenomethionine <=> Selenomethionyl-tRNA(Met). ATP + L-Selenomethionine + tRNA(Met) <=> AMP + Diphosphate + Selenomethionyl-tRNA(Met) (R04773, EC 6.1.1.10). Catalysed by methionyl-tRNA synthetase: metG (V910_100994).
2',3'-Cyclic GMP <=> Guanosine 3'-phosphate. 2',3'-Cyclic GMP + H2O <=> Guanosine 3'-phosphate (R05135, EC 3.1.4.16). Catalysed by 2',3'-cyclic-nucleotide 2'-phosphodiesterase: V910_100306.
Guanosine 3'-phosphate <=> Guanosine. Guanosine 3'-phosphate + H2O <=> Guanosine + Orthophosphate (R02148, EC 3.1.3.6). Catalysed by 5'/3'-nucleotidase: surE.
trans-3-Chloroacrylic acid <=> trans-3-Chloroallyl aldehyde. trans-3-Chloroallyl aldehyde + H2O <=> trans-3-Chloroacrylic acid + 2 H+ (R05237, EC 1.2.1.3). Catalysed by aldehyde dehydrogenase (NAD+): V910_200275, V910_200594.
trans-3-Chloroallyl aldehyde <=> trans-3-Chloro-2-propene-1-ol. trans-3-Chloro-2-propene-1-ol + NAD+ <=> trans-3-Chloroallyl aldehyde + NADH + H+ (R05233, EC 1.1.1.1). Catalysed by alcohol dehydrogenase: V910_101127, V910_200536; S-(hydroxymethyl)glutathione dehydrogenase / alcohol dehydrogenase: V910_101843; alcohol dehydrogenase, propanol-preferring: V910_100929, V910_101772.
cis-3-Chloroacrylic acid <=> cis-3-Chloroallyl aldehyde. cis-3-Chloroallyl aldehyde + H2O <=> cis-3-Chloroacrylic acid + 2 H+ (R05238, EC 1.2.1.3). Catalysed by aldehyde dehydrogenase (NAD+): V910_200275, V910_200594.
cis-3-Chloroallyl aldehyde <=> cis-3-Chloro-2-propene-1-ol. cis-3-Chloro-2-propene-1-ol + NAD+ <=> cis-3-Chloroallyl aldehyde + NADH + H+ (R05234, EC 1.1.1.1). Catalysed by alcohol dehydrogenase: V910_101127, V910_200536; S-(hydroxymethyl)glutathione dehydrogenase / alcohol dehydrogenase: V910_101843; alcohol dehydrogenase, propanol-preferring: V910_100929, V910_101772.
Chloroacetic acid <=> Chloroacetaldehyde. Chloroacetaldehyde + NAD+ + H2O <=> Chloroacetic acid + NADH + H+ (R05286, EC 1.2.1.3). Catalysed by aldehyde dehydrogenase (NAD+): V910_200275, V910_200594.
Chloroacetic acid <=> Glycolate. Chloroacetic acid + H2O <=> Glycolate + Hydrochloric acid (R05287, EC 3.8.1.2). Catalysed by 2-haloacid dehalogenase: dehII (V910_101399), V910_101469.
4-Chlorocatechol <=> 5-Chloro-2-hydroxymuconic semialdehyde. 4-Chlorocatechol + Oxygen <=> 5-Chloro-2-hydroxymuconic semialdehyde (R05406, EC 1.13.11.2). Catalysed by catechol 2,3-dioxygenase: V910_101131.
Cobalt-precorrin 3 <=> Cobalt-precorrin 4. Cobalt-precorrin 3 + S-Adenosyl-L-methionine <=> Cobalt-precorrin 4 + S-Adenosyl-L-homocysteine (R05809, EC 2.1.1.131). Catalysed by cobalt-precorrin 5A hydrolase / cobalt-factor III methyltransferase / precorrin-3B C17-methyltransferase: cobJ.
L-Allothreonine <=> Glycine. L-Allothreonine <=> Glycine + Acetaldehyde (R06171, EC 4.1.2.48). Catalysed by threonine aldolase: V910_200042.
1D-chiro-Inositol <=> 1-Keto-D-chiro-inositol. 1D-chiro-Inositol + NAD+ <=> 1-Keto-D-chiro-inositol + NADH + H+ (R09951, EC 1.1.1.369). Catalysed by myo-inositol 2-dehydrogenase / D-chiro-inositol 1-dehydrogenase: V910_200558.
2-Dehydro-3-deoxy-L-fuconate <=> 2,4-Diketo-3-deoxy-L-fuconate. 2-Dehydro-3-deoxy-L-fuconate + NAD+ <=> 2,4-Diketo-3-deoxy-L-fuconate + NADH + H+ (R10690, EC 1.1.1.434). Catalysed by 2-dehydro-3-deoxy-L-fuconate 4-dehydrogenase: V910_101732.
(S)-2-Aminobutanoate <=> 2-Oxobutanoate. (S)-2-Aminobutanoate + 2-Oxoglutarate <=> 2-Oxobutanoate + L-Glutamate (R10991, EC 2.6.1.42). Catalysed by branched-chain amino acid aminotransferase: V910_200598.
(S)-2-Aminobutanoate <=> gamma-L-Glutamyl-L-2-aminobutyrate. ATP + L-Glutamate + (S)-2-Aminobutanoate <=> ADP + Orthophosphate + gamma-L-Glutamyl-L-2-aminobutyrate (R10993, EC 6.3.2.2). Catalysed by glutamate---cysteine ligase: V910_200522.
gamma-L-Glutamyl-L-2-aminobutyrate <=> Ophthalmate. ATP + gamma-L-Glutamyl-L-2-aminobutyrate + Glycine <=> ADP + Orthophosphate + Ophthalmate (R10994, EC 6.3.2.3). Catalysed by glutathione synthase: V910_102013.
H. pylori KDO2-lipid IVA <=> Stearoyl-KDO2-lipid IVA. Octadecanoyl-[acyl-carrier protein] + H. pylori KDO2-lipid IVA <=> Stearoyl-KDO2-lipid IVA + Acyl-carrier protein (R12193, EC 2.3.1.-). Catalysed by Kdo2-lipid IVA lauroyltransferase/acyltransferase: V910_101128.
Acyl-[acyl-carrier protein] <=> Acyl phosphate. Acyl-[acyl-carrier protein] + Orthophosphate <=> Acyl phosphate + Acyl-carrier protein (R12240, EC 2.3.1.274). Catalysed by phosphate acyltransferase: V910_101201.
Acyl-[acyl-carrier protein] + Malonyl-[acyl-carrier protein] <=> 3-Oxoacyl-[acyl-carrier protein] + CO2 + Acyl-carrier protein (R02768, EC 2.3.1.179, 2.3.1.41). Catalysed by 3-oxoacyl-[acyl-carrier-protein] synthase I: V910_101977; 3-oxoacyl-[acyl-carrier-protein] synthase II: V910_101125, V910_101126, V910_101500.

[Other genes on the map]
V910_101583: cbb3-type cytochrome c oxidase subunit I [K00404; EC 7.1.1.9]
ccoO (V910_101584): cytochrome c oxidase cbb3-type subunit II [K00405]
V910_100467: ubiquinol-cytochrome C reductase IRON-sulfur subunit [K00411; EC 7.1.1.8]
V910_200736: ybgT protein [K00424; EC 7.1.1.7]
V910_101568: ATP synthase F0F1 subunit A [K02108]
V910_101567: ATP synthase subunit C [K02110]
V910_100241: ATP synthase F1 subunit alpha [K02111; EC 7.1.2.2, 7.2.2.1]
V910_100243: ATP synthase F1 sector subunit beta [K02112; EC 7.1.2.2, 7.2.2.1]
atpC (V910_100244): F-type H+-transporting ATPase subunit epsilon [K02114]
V910_101492: cytochrome c oxidase subunit I [K02274; EC 7.1.1.9]
V910_101493: cytochrome c oxidase subunit II [K02275; EC 7.1.1.9]
V910_101488: cytochrome c oxidase polypeptide III [K02276; EC 7.1.1.9]
V910_100660: transport protein RbsD\/FucU [K02431; EC 5.1.3.29]
V910_100564: cell division protein FtsI [K03587; EC 3.4.16.4]
mtgA (V910_100260): monofunctional biosynthetic peptidoglycan transglycosylase [K03814; EC 2.4.99.28]
V910_200763: NADH dehydrogenase [K03885; EC 1.6.5.9]
V910_101068: glycosyl transferase family protein [K05366; EC 2.4.99.28, 3.4.16.4]
V910_101854: glycosyl transferase family protein [K05366; EC 2.4.99.28, 3.4.16.4]
V910_100817: D-alanyl-D-alanine carboxypeptidase [K07258; EC 3.4.16.4]
V910_100997: serine-type D-Ala-D-Ala carboxypeptidase [K07258; EC 3.4.16.4]
V910_201032: Cytochrome c heme-binding site [K08738]

The pathway described above: Metabolic pathways - Brucella ceti TE10759-12
KEGG pathway bcet01100

[Modules complete in this genome]
Valine/isoleucine biosynthesis, pyruvate => valine / 2-oxobutanoate => isoleucine (M00019)
Serine biosynthesis, glycerate-3P => serine (M00020)
Cysteine biosynthesis, serine => cysteine (M00021)
Shikimate pathway, phosphoenolpyruvate + erythrose-4P => chorismate (M00022)
GABA (gamma-Aminobutyrate) shunt (M00027)
Tetrahydrofolate biosynthesis, GTP => THF (M00126)
Histidine biosynthesis, PRPP => histidine (M00026)
Ornithine biosynthesis, glutamate => ornithine (M00028)
Pyrimidine degradation, uracil => beta-alanine, thymine => 3-aminoisobutanoate (M00046)
De novo purine biosynthesis, PRPP + glutamine => IMP (M00048)
Adenine ribonucleotide biosynthesis, IMP => ADP,ATP (M00049)
Guanine ribonucleotide biosynthesis, IMP => GDP,GTP (M00050)
Pyrimidine ribonucleotide biosynthesis, UMP => UDP/UTP,CDP/CTP (M00052)
Cytochrome c oxidase, cbb3-type (M00156)
Polyamine biosynthesis, arginine => ornithine => putrescine (M00134)
Deoxyribonucleotide biosynthesis, ADP/GDP/CDP/UDP => dATP/dGTP/dCTP/dUTP (M00053)
beta-Oxidation, acyl-CoA synthesis (M00086)
Glucuronate degradation, glucuronate => pyruvate + glyceraldehyde-3P (M00061)
Cytochrome bd ubiquinol oxidase (M00153)
Histidine degradation, histidine => N-formiminoglutamate => glutamate (M00045)
NADH:quinone oxidoreductase, prokaryotes (M00144)
Succinate dehydrogenase, prokaryotes (M00149)
Citrate cycle, first carbon oxidation, oxaloacetate => 2-oxoglutarate (M00010)
Citrate cycle, second carbon oxidation, 2-oxoglutarate => oxaloacetate (M00011)
Glyoxylate cycle (M00012)
Gluconeogenesis, oxaloacetate => fructose-6P (M00003)
Pentose phosphate pathway (Pentose phosphate cycle) (M00004)
PRPP biosynthesis, ribose-5P => PRPP (M00005)
Pentose phosphate pathway, oxidative phase, glucose-6P => ribulose-5P (M00006)
Glutathione biosynthesis, glutamate => glutathione (M00118)
Pentose phosphate pathway, non-oxidative phase, fructose-6P => ribose-5P (M00007)
Entner-Doudoroff pathway, glucose-6P => glyceraldehyde-3P + pyruvate (M00008)
Citrate cycle (TCA cycle, Krebs cycle) (M00009)
Proline biosynthesis, glutamate => proline (M00015)
Lysine biosynthesis, succinyl-DAP pathway, aspartate => lysine (M00016)
Threonine biosynthesis, aspartate => homoserine => threonine (M00018)
Coenzyme A biosynthesis, pantothenate => CoA (M00120)
Biotin biosynthesis, pimeloyl-ACP/CoA => biotin (M00123)
Propanoyl-CoA metabolism, propanoyl-CoA => succinyl-CoA (M00741)
Cytochrome bc1 complex respiratory unit (M00151)
Cytochrome c oxidase, prokaryotes (M00155)
UDP-Glc biosynthesis, Glc => UDP-Glc (M00549)
Betaine biosynthesis, choline => betaine (M00555)
Glycine cleavage system (M00621)
Isoleucine biosynthesis, threonine => 2-oxobutanoate => isoleucine (M00570)
F-type ATPase, prokaryotes and chloroplasts (M00157)
Leucine biosynthesis, 2-oxoisovalerate => 2-oxoisocaproate (M00432)
Fatty acid biosynthesis, elongation (M00083)
Pyruvate oxidation, pyruvate => acetyl-CoA (M00307)
Phosphatidylcholine (PC) biosynthesis, PE => PC (M00091)
Phosphatidylethanolamine (PE) biosynthesis, PA => PS => PE (M00093)
CAM (Crassulacean acid metabolism), light (M00169)
Arginine biosynthesis, ornithine => arginine (M00844)
Lipoic acid biosynthesis, plants and bacteria, octanoyl-ACP => dihydrolipoyl-E2/H (M00881)
Molybdenum cofactor biosynthesis, GTP => molybdenum cofactor (M00880)
Pyrimidine deoxyribonucleotide biosynthesis, UDP => dTTP (M00938)
Proline degradation, proline => glutamate (M00970)
Guanine ribonucleotide degradation, GMP => Urate (M00959)
UDP-GlcNAc biosynthesis, prokaryotes, Fru-6P => UDP-GlcNAc (M00909)
Adenine ribonucleotide degradation, AMP => Urate (M00958)
UDP-MurNAc biosynthesis, Fru-6P => UDP-MurNAc (M00995)
GDP-L-Fuc biosynthesis, GDP-Man => GDP-L-Fuc (M01016)
PreQ1 biosynthesis, GTP => 7-Aminomethyl-7-deazaguanine (M00988)
GDP-D-Rha4N biosynthesis, Fru-6P => GDP-D-Rha4N (M01006)
GDP-Man biosynthesis, Fru-6P => GDP-Man (M01000)

[Related pathways]
Glycolysis / Gluconeogenesis; Citrate cycle (TCA cycle); Pentose phosphate pathway; Pentose and glucuronate interconversions; Fructose and mannose metabolism; Galactose metabolism; Ascorbate and aldarate metabolism; Fatty acid biosynthesis; Fatty acid degradation; Mycolic acid biosynthesis; Secondary bile acid biosynthesis; Ubiquinone and other terpenoid-quinone biosynthesis; Oxidative phosphorylation; Arginine biosynthesis; Purine metabolism; Pyrimidine metabolism; Alanine, aspartate and glutamate metabolism; Glycine, serine and threonine metabolism; Monobactam biosynthesis; Cysteine and methionine metabolism; Valine, leucine and isoleucine degradation; Valine, leucine and isoleucine biosynthesis; Lysine biosynthesis; Lysine degradation; Arginine and proline metabolism; Carbapenem biosynthesis; Histidine metabolism; Tyrosine metabolism; Phenylalanine metabolism; Chlorocyclohexane and chlorobenzene degradation; Benzoate degradation; Tryptophan metabolism; Phenylalanine, tyrosine and tryptophan biosynthesis; Novobiocin biosynthesis; beta-Alanine metabolism; Taurine and hypotaurine metabolism; Phosphonate and phosphinate metabolism; Selenocompound metabolism; Cyanoamino acid metabolism; D-Amino acid metabolism; Glutathione metabolism; Starch and sucrose metabolism; Amino sugar and nucleotide sugar metabolism; Streptomycin biosynthesis; Polyketide sugar unit biosynthesis; Lipopolysaccharide biosynthesis; O-Antigen nucleotide sugar biosynthesis; O-Antigen repeat unit biosynthesis; Exopolysaccharide biosynthesis; Peptidoglycan biosynthesis; Teichoic acid biosynthesis; Glycerolipid metabolism; Inositol phosphate metabolism; Glycerophospholipid metabolism; Pyruvate metabolism; Xylene degradation; Chloroalkane and chloroalkene degradation; Naphthalene degradation; Aminobenzoate degradation; Glyoxylate and dicarboxylate metabolism; Nitrotoluene degradation; Propanoate metabolism; Styrene degradation; Butanoate metabolism; C5-Branched dibasic acid metabolism; One carbon pool by folate; Methane metabolism; Carbon fixation by Calvin cycle; Other carbon fixation pathways; Thiamine metabolism; Riboflavin metabolism; Vitamin B6 metabolism; Nicotinate and nicotinamide metabolism; Pantothenate and CoA biosynthesis; Biotin metabolism; Lipoic acid metabolism; Folate biosynthesis; Porphyrin metabolism; Terpenoid backbone biosynthesis; Carotenoid biosynthesis; Pinene, camphor and geraniol degradation; Nitrogen metabolism; Sulfur metabolism; Caprolactam degradation; Biosynthesis of various plant secondary metabolites; Biosynthesis of unsaturated fatty acids; Biosynthesis of siderophore group nonribosomal peptides
